A KEGG organism pathway
Organism: Mycolicibacterium goodii (Prokaryotes > Bacteria > Actinomycetota > Mycolicibacterium) (part 8 of 10)
Projected from a reference pathway through KEGG orthologs, so not all of it need apply to this organism.

Further reactions:
- Adenosine <=> Adenine. Adenosine + Orthophosphate <=> Adenine + alpha-D-Ribose 1-phosphate (R01561, EC 2.4.2.1). Catalysed by purine-nucleoside phosphorylase: AFA91_30415; purine-nucleoside/S-methyl-5'-thioadenosine phosphorylase / adenosine deaminase: AFA91_18985.
- AMP <=> Adenine. AMP + Diphosphate <=> Adenine + 5-Phospho-alpha-D-ribose 1-diphosphate (R00190, EC 2.4.2.7). Catalysed by adenine phosphoribosyltransferase: AFA91_25040.
- P1,P4-Bis(5'-adenosyl)tetraphosphate <=> ADP. ADP + ATP <=> Orthophosphate + P1,P4-Bis(5'-adenosyl)tetraphosphate (R00126, EC 2.7.7.53). Catalysed by ATP adenylyltransferase: AFA91_25205.
- ATP <=> AMP. ATP + H2O <=> AMP + Diphosphate (R00087, EC 3.6.1.9). Catalysed by nucleoside triphosphate diphosphatase: AFA91_13605.
- ATP <=> 3',5'-Cyclic AMP. ATP <=> 3',5'-Cyclic AMP + Diphosphate (R00089, EC 4.6.1.1). Catalysed by adenylate cyclase: AFA91_03030, AFA91_07925, AFA91_15420, AFA91_16385, AFA91_23650, AFA91_30990.
- dATP <=> dADP. dATP + Pyruvate <=> dADP + Phosphoenolpyruvate (R01138, EC 2.7.1.40). Catalysed by pyruvate kinase: AFA91_07655, AFA91_23730.
- dADP <=> dAMP. ATP + dAMP <=> ADP + dADP (R01547, EC 2.7.4.3). Catalysed by adenylate kinase: AFA91_31475.
- dAMP <=> Deoxyadenosine. dAMP + H2O <=> Deoxyadenosine + Orthophosphate (R02088, EC 3.1.3.5). Catalysed by 5'-nucleotidase: AFA91_27240; 5'/3'-nucleotidase: AFA91_06035.
- Deoxyadenosine <=> Deoxyinosine. Deoxyadenosine + H2O <=> Deoxyinosine + Ammonia (R02556, EC 3.5.4.4). Catalysed by adenosine deaminase: AFA91_30575.
- Deoxyadenosine <=> Adenine. Deoxyadenosine + Orthophosphate <=> Adenine + 2-Deoxy-D-ribose 1-phosphate (R02557, EC 2.4.2.1). Catalysed by purine-nucleoside phosphorylase: AFA91_30415.
- Dimethyl sulfone <=> Methanesulfonic acid. Dimethyl sulfone + 2 Reduced FMN + 2 Oxygen <=> Methanesulfonic acid + Formaldehyde + 2 FMN + 2 H2O (R10203, EC 1.14.14.35). Catalysed by dimethylsulfone monooxygenase: AFA91_13060.
- Methanesulfonic acid <=> Sulfite. Methanesulfonic acid + Reduced FMN + Oxygen <=> FMN + Sulfite + H2O + Formaldehyde (R10206, EC 1.14.14.34, 1.14.14.5). Catalysed by FMN reductase: AFA91_08240, AFA91_25465; alkanesulfonate monooxygenase: AFA91_17705, AFA91_17710, AFA91_20805, AFA91_26280.
- Cob(I)yrinate a,c diamide <=> Adenosyl cobyrinate a,c diamide. Cob(I)yrinate a,c diamide + ATP <=> Adenosyl cobyrinate a,c diamide + Triphosphate (R05220, EC 2.5.1.17). Catalysed by cob(I)alamin adenosyltransferase: AFA91_15845, AFA91_20140; cob(I)alamin adenosyltransferase: AFA91_20095, AFA91_26430.
- 1-(5'-Phosphoribosyl)-5-amino-4-imidazolecarboxamide <=> 5-Amino-4-imidazolecarboxyamide. 1-(5'-Phosphoribosyl)-5-amino-4-imidazolecarboxamide + Diphosphate <=> 5-Amino-4-imidazolecarboxyamide + 5-Phospho-alpha-D-ribose 1-diphosphate (R04378, EC 2.4.2.7). Catalysed by adenine phosphoribosyltransferase: AFA91_25040.
- Inosine <=> Hypoxanthine. Inosine + H2O <=> Hypoxanthine + D-Ribose (R01770, EC 3.2.2.1). Catalysed by purine nucleosidase: AFA91_30820.
- Hypoxanthine <=> Deoxyinosine. Deoxyinosine + Orthophosphate <=> Hypoxanthine + 2-Deoxy-D-ribose 1-phosphate (R02748, EC 2.4.2.1). Catalysed by purine-nucleoside phosphorylase: AFA91_30415.
- IMP <=> Hypoxanthine. IMP + Diphosphate <=> Hypoxanthine + 5-Phospho-alpha-D-ribose 1-diphosphate (R01132, EC 2.4.2.8). Catalysed by hypoxanthine phosphoribosyltransferase: AFA91_10225.
- IMP <=> GMP. IMP + Ammonia + NADP+ <=> GMP + NADPH + H+ (R01134, EC 1.7.1.7). Catalysed by GMP reductase: AFA91_21715.
- Dimethylallyl diphosphate <=> tRNA containing 6-isopentenyladenosine. Dimethylallyl diphosphate + tRNA adenine <=> Diphosphate + tRNA containing 6-isopentenyladenosine (R01122, EC 2.5.1.75). Catalysed by tRNA dimethylallyltransferase: AFA91_25825.
- 3-Methyl-2-oxobutanoic acid <=> L-Valine. L-Valine + Pyruvate <=> 3-Methyl-2-oxobutanoic acid + L-Alanine (R01215, EC 2.6.1.66). Catalysed by alanine-synthesizing transaminase: AFA91_01980.
- 3-Methyl-2-oxobutanoic acid <=> [Dihydrolipoyllysine-residue (2-methylpropanoyl)transferase] S-(2-methylpropanoyl)dihydrolipoyllysine. 3-Methyl-2-oxobutanoic acid + Enzyme N6-(lipoyl)lysine <=> [Dihydrolipoyllysine-residue (2-methylpropanoyl)transferase] S-(2-methylpropanoyl)dihydrolipoyllysine + CO2 (R01701, EC 1.2.4.4). Catalysed by 2-oxoisovalerate dehydrogenase E1 component subunit alpha: AFA91_16955; 2-oxoisovalerate dehydrogenase E1 component subunit beta: AFA91_16960; 2-oxoisovalerate dehydrogenase E1 component: AFA91_13850, AFA91_23140, AFA91_27160.
- 2-Oxobutanoate <=> 2-(alpha-Hydroxypropyl)thiamine diphosphate. 2-Oxobutanoate + Thiamin diphosphate <=> 2-(alpha-Hydroxypropyl)thiamine diphosphate + CO2 (R10996, EC 1.2.4.4). Catalysed by 2-oxoisovalerate dehydrogenase E1 component subunit alpha: AFA91_16955; 2-oxoisovalerate dehydrogenase E1 component subunit beta: AFA91_16960; 2-oxoisovalerate dehydrogenase E1 component: AFA91_13850, AFA91_23140, AFA91_27160.
- 2-(alpha-Hydroxypropyl)thiamine diphosphate <=> Enzyme N6-(S-propyldihydrolipoyl)lysine. 2-(alpha-Hydroxypropyl)thiamine diphosphate + Enzyme N6-(lipoyl)lysine <=> Enzyme N6-(S-propyldihydrolipoyl)lysine + Thiamin diphosphate (R10997, EC 1.2.4.4). Catalysed by 2-oxoisovalerate dehydrogenase E1 component subunit alpha: AFA91_16955; 2-oxoisovalerate dehydrogenase E1 component subunit beta: AFA91_16960; 2-oxoisovalerate dehydrogenase E1 component: AFA91_13850, AFA91_23140, AFA91_27160.
- (S)-3-Methyl-2-oxopentanoic acid <=> [Dihydrolipoyllysine-residue (2-methylpropanoyl)transferase] S-(2-methylbutanoyl)dihydrolipoyllysine. (S)-3-Methyl-2-oxopentanoic acid + Enzyme N6-(lipoyl)lysine <=> [Dihydrolipoyllysine-residue (2-methylpropanoyl)transferase] S-(2-methylbutanoyl)dihydrolipoyllysine + CO2 (R04225, EC 1.2.4.4). Catalysed by 2-oxoisovalerate dehydrogenase E1 component subunit alpha: AFA91_16955; 2-oxoisovalerate dehydrogenase E1 component subunit beta: AFA91_16960; 2-oxoisovalerate dehydrogenase E1 component: AFA91_13850, AFA91_23140, AFA91_27160.
- (S)-2-Methylbutanoyl-CoA <=> [Dihydrolipoyllysine-residue (2-methylpropanoyl)transferase] S-(2-methylbutanoyl)dihydrolipoyllysine. (S)-2-Methylbutanoyl-CoA + Enzyme N6-(dihydrolipoyl)lysine <=> CoA + [Dihydrolipoyllysine-residue (2-methylpropanoyl)transferase] S-(2-methylbutanoyl)dihydrolipoyllysine (R03174, EC 2.3.1.168). Catalysed by 2-oxoisovalerate dehydrogenase E2 component (dihydrolipoyl transacylase): AFA91_16965.
- alpha-D-Glucose <=> D-Fructose (R00878, EC 5.3.1.5). Catalysed by xylose isomerase: AFA91_10645.
- D-Fructose <=> D-Fructose 6-phosphate. ATP + D-Fructose <=> ADP + D-Fructose 6-phosphate (R00760, EC 2.7.1.4). Catalysed by fructokinase: AFA91_12780.
- D-Fructose 1-phosphate <=> Glycerone phosphate. D-Fructose 1-phosphate <=> Glycerone phosphate + D-Glyceraldehyde (R02568, EC 4.1.2.13). Catalysed by fructose-bisphosphate aldolase, class I: AFA91_22270; fructose-bisphosphate aldolase, class II: AFA91_01650, AFA91_09545.
- D-Fructose 1-phosphate <=> D-Fructose 1,6-bisphosphate. ATP + D-Fructose 1-phosphate <=> ADP + D-Fructose 1,6-bisphosphate (R13203, EC 2.7.1.56). Catalysed by 1-phosphofructokinase: AFA91_06030, AFA91_07330, AFA91_32005.
- D-Fructose <=> D-Fructose 1-phosphate. Protein N(pi)-phospho-L-histidine + D-Fructose <=> Protein histidine + D-Fructose 1-phosphate (R03232, EC 2.7.1.202). Catalysed by fructose PTS system EIIBC or EIIC component: AFA91_07325.
- alpha-D-Glucose <=> beta-D-Glucose (R01602, EC 5.1.3.3). Catalysed by aldose 1-epimerase: AFA91_01785.
- beta-D-Glucose <=> beta-D-Glucose 6-phosphate. ATP + beta-D-Glucose <=> ADP + beta-D-Glucose 6-phosphate (R01600, EC 2.7.1.2). Catalysed by glucokinase: AFA91_32075.
- beta-D-Glucose <=> beta-D-Glucose 6-phosphate. Polyphosphate + beta-D-Glucose <=> Polyphosphate + beta-D-Glucose 6-phosphate (R02187, EC 2.7.1.63). Catalysed by polyphosphate glucokinase: AFA91_25690.
- alpha-D-Glucose 6-phosphate <=> alpha-D-Glucose. Protein N(pi)-phospho-L-histidine + D-Glucose <=> Protein histidine + alpha-D-Glucose 6-phosphate (R02738, EC 2.7.1.199). Catalysed by sugar PTS system EIIA component: AFA91_28555.
- CTP <=> CMP. CTP + H2O <=> CMP + Diphosphate (R00515, EC 3.6.1.9, 3.6.1.-). Catalysed by nucleoside triphosphate diphosphatase: AFA91_13605; nucleoside triphosphate pyrophosphatase: AFA91_29905.
- CMP <=> Cytidine. CMP + H2O <=> Cytidine + Orthophosphate (R00511, EC 3.1.3.5). Catalysed by 5'-nucleotidase: AFA91_27240; 5'/3'-nucleotidase: AFA91_06035.
- Cytidine <=> Uridine. Cytidine + H2O <=> Uridine + Ammonia (R01878, EC 3.5.4.5). Catalysed by cytidine deaminase: AFA91_30590.
- Uracil <=> Cytosine. Cytosine + H2O <=> Uracil + Ammonia (R00974, EC 3.5.4.1). Catalysed by cytosine/creatinine deaminase: AFA91_17105.
- CDP <=> CMP. ATP + CMP <=> ADP + CDP (R00512, EC 2.7.4.25). Catalysed by CMP/dCMP kinase: AFA91_21270.
- dCTP <=> dUTP. dCTP + H2O <=> dUTP + Ammonia (R02325, EC 3.5.4.13). Catalysed by dCTP deaminase: AFA91_02030.
- dUDP <=> dUMP. ATP + dUMP <=> ADP + dUDP (R02098, EC 2.7.4.9). Catalysed by dTMP kinase: AFA91_29545.
- (S)-5-Amino-3-oxohexanoic acid <=> L-3-Aminobutyryl-CoA. (S)-5-Amino-3-oxohexanoic acid + Acetyl-CoA <=> L-3-Aminobutyryl-CoA + Acetoacetate (R10564, EC 2.3.1.247). Catalysed by 3-keto-5-aminohexanoate cleavage enzyme: AFA91_08685, AFA91_08710, AFA91_23040.
- Cadaverine <=> 5-Aminopentanal. Cadaverine + H2O + Oxygen <=> 5-Aminopentanal + Ammonia + Hydrogen peroxide (R06740, EC 1.4.3.21). Catalysed by primary-amine oxidase: AFA91_12450, AFA91_20820, tynA (AFA91_26910).
- L-Serine <=> Dehydroalanine. L-Serine <=> Dehydroalanine + H2O (R00590, EC 4.3.1.17). Catalysed by L-serine dehydratase: AFA91_22545.
- L-Serine <=> L-Cysteine. L-Serine + Hydrogen sulfide <=> L-Cysteine + H2O (R00891, EC 4.2.1.22). Catalysed by cystathionine beta-synthase: AFA91_14280.
- L-Serine <=> 5,10-Methylenetetrahydromethanopterin. L-Serine + 5,6,7,8-Tetrahydromethanopterin <=> 5,10-Methylenetetrahydromethanopterin + Glycine + H2O (R09099, EC 2.1.2.1). Catalysed by glycine hydroxymethyltransferase: AFA91_14380.
- D-Glycerate <=> 2-Hydroxy-3-oxopropanoate. D-Glycerate + NAD+ <=> 2-Hydroxy-3-oxopropanoate + NADH + H+ (R01745, EC 1.1.1.60). Catalysed by 2-hydroxy-3-oxopropionate reductase: AFA91_13320.
- D-Glycerate <=> 2-Hydroxy-3-oxopropanoate. D-Glycerate + NADP+ <=> 2-Hydroxy-3-oxopropanoate + NADPH + H+ (R01747, EC 1.1.1.60). Catalysed by 2-hydroxy-3-oxopropionate reductase: AFA91_13320.
- Chitobiose <=> N-Acetyl-D-glucosamine. Chitobiose + H2O <=> 2 N-Acetyl-D-glucosamine (R00022, EC 3.2.1.52). Catalysed by beta-N-acetylhexosaminidase: AFA91_08635.
- Uroporphyrinogen I <=> Coproporphyrinogen I. Uroporphyrinogen I <=> Coproporphyrinogen I + 4 CO2 (R04972, EC 4.1.1.37). Catalysed by uroporphyrinogen decarboxylase: AFA91_25585.
- Protoporphyrin <=> Magnesium protoporphyrin. ATP + Protoporphyrin + Magnesium cation + H2O <=> ADP + Orthophosphate + Magnesium protoporphyrin + 2 H+ (R03877, EC 6.6.1.1). Catalysed by magnesium chelatase subunit D: AFA91_20100, AFA91_26435; magnesium chelatase subunit I: AFA91_13095.
- Heme <=> Heme O. Heme + H2O + trans,trans-Farnesyl diphosphate <=> Heme O + Diphosphate (R07411, EC 2.5.1.141). Catalysed by heme o synthase: AFA91_24290.
- Heme O <=> Heme A. Heme O + H2O + 2 Acceptor <=> Heme A + 2 Reduced acceptor (R07412, EC 1.17.99.9). Catalysed by heme a synthase: AFA91_24230.
- Hydroxyproline <=> L-1-Pyrroline-3-hydroxy-5-carboxylate. Hydroxyproline + NAD+ <=> L-1-Pyrroline-3-hydroxy-5-carboxylate + NADH + H+ (R03291, EC 1.5.1.2). Catalysed by pyrroline-5-carboxylate reductase: AFA91_00465.
- Hydroxyproline <=> L-1-Pyrroline-3-hydroxy-5-carboxylate. Hydroxyproline + NADP+ <=> L-1-Pyrroline-3-hydroxy-5-carboxylate + NADPH + H+ (R03293, EC 1.5.1.2). Catalysed by pyrroline-5-carboxylate reductase: AFA91_00465.
- alpha-D-Ribose 1-phosphate <=> D-Ribose 5-phosphate (R01057, EC 5.4.2.2). Catalysed by phosphoglucomutase: AFA91_28465.
- UMP <=> UTP. UTP + H2O <=> UMP + Diphosphate (R00662, EC 3.6.1.9, 3.6.1.-). Catalysed by nucleoside triphosphate diphosphatase: AFA91_13605; nucleoside triphosphate pyrophosphatase: AFA91_29905.
- UMP <=> Uridine. UMP + H2O <=> Uridine + Orthophosphate (R00963, EC 3.1.3.5). Catalysed by 5'-nucleotidase: AFA91_27240; 5'/3'-nucleotidase: AFA91_06035.
- UMP <=> Uracil. UMP + Diphosphate <=> Uracil + 5-Phospho-alpha-D-ribose 1-diphosphate (R00966, EC 2.4.2.9). Catalysed by uracil phosphoribosyltransferase: AFA91_22425, AFA91_30450; pyrimidine operon attenuation protein / uracil phosphoribosyltransferase: AFA91_24575.
- Thiamin diphosphate <=> Thiamin monophosphate. Thiamin diphosphate + H2O <=> Thiamin monophosphate + Orthophosphate (R00615, EC 3.6.1.-). Catalysed by ribosome biogenesis GTPase / thiamine phosphate phosphatase: AFA91_29475.
- Thiamin diphosphate <=> Thiamin triphosphate. Thiamin diphosphate + ADP <=> Thiamin triphosphate + AMP (R11319, EC 2.7.4.3). Catalysed by adenylate kinase: AFA91_31475.
- Inositol 1-phosphate <=> myo-Inositol. Inositol 1-phosphate + H2O <=> myo-Inositol + Orthophosphate (R01185, EC 3.1.3.25). Catalysed by myo-inositol-1(or 4)-monophosphatase: AFA91_23825, AFA91_24240, AFA91_25685.
- myo-Inositol <=> 2,4,6/3,5-Pentahydroxycyclohexanone. myo-Inositol + NAD+ <=> 2,4,6/3,5-Pentahydroxycyclohexanone + NADH + H+ (R01183, EC 1.1.1.18). Catalysed by myo-inositol 2-dehydrogenase / D-chiro-inositol 1-dehydrogenase: AFA91_17215, AFA91_17305, AFA91_17665.
- 2,4,6/3,5-Pentahydroxycyclohexanone <=> 3D-3,5/4-Trihydroxycyclohexane-1,2-dione. 2,4,6/3,5-Pentahydroxycyclohexanone <=> 3D-3,5/4-Trihydroxycyclohexane-1,2-dione + H2O (R02782, EC 4.2.1.44). Catalysed by inosose dehydratase: AFA91_17235, AFA91_17300.
- 3D-3,5/4-Trihydroxycyclohexane-1,2-dione <=> 5-Deoxy-D-glucuronate. 3D-3,5/4-Trihydroxycyclohexane-1,2-dione + H2O <=> 5-Deoxy-D-glucuronate (R08603, EC 3.7.1.22). Catalysed by 3D-(3,5/4)-trihydroxycyclohexane-1,2-dione acylhydrolase (decyclizing): AFA91_17240.
- 5-Deoxy-D-glucuronate <=> 2-Deoxy-5-keto-D-gluconic acid (R08503, EC 5.3.1.30). Catalysed by 5-deoxy-glucuronate isomerase: AFA91_17245.
- 1-Phosphatidyl-D-myo-inositol <=> Phosphatidyl-myo-inositol monomannoside. GDP-D-mannose + 1-Phosphatidyl-D-myo-inositol <=> GDP + Phosphatidyl-myo-inositol monomannoside (R12038, EC 2.4.1.345). Catalysed by phosphatidyl-myo-inositol alpha-mannosyltransferase: AFA91_25190.
- Triacylated phosphatidyl-myo-inositol monomannoside <=> Triacylated phosphatidyl-myo-inositol dimannoside. GDP-D-mannose + Triacylated phosphatidyl-myo-inositol monomannoside <=> GDP + Triacylated phosphatidyl-myo-inositol dimannoside (R12041, EC 2.4.1.346). Catalysed by phosphatidyl-myo-inositol dimannoside synthase: AFA91_18830.
- Triacylated phosphatidyl-myo-inositol dimannoside <=> Triacylated phosphatidyl-myo-inositol trimannoside. GDP-D-mannose + Triacylated phosphatidyl-myo-inositol dimannoside <=> GDP + Triacylated phosphatidyl-myo-inositol trimannoside (R11994, EC 2.4.1.-). Catalysed by alpha-1,6-mannosyltransferase: AFA91_22070.
- Phosphatidyl-myo-inositol monomannoside <=> Phosphatidyl-myo-inositol dimannoside. GDP-D-mannose + Phosphatidyl-myo-inositol monomannoside <=> GDP + Phosphatidyl-myo-inositol dimannoside (R12040, EC 2.4.1.346). Catalysed by phosphatidyl-myo-inositol dimannoside synthase: AFA91_18830.
- Menaquinone <=> Menaquinol. Menaquinone + H+ + NADH <=> Menaquinol + NAD+ (R02964, EC 1.6.5.2). Catalysed by NAD(P)H dehydrogenase (quinone): AFA91_06135, AFA91_08200, AFA91_12845; NAD(P)H dehydrogenase (quinone): AFA91_19210, AFA91_27655; NAD(P)H dehydrogenase (quinone): AFA91_02130, AFA91_13190.
- 4-Hydroxybenzoate <=> 4-Hydroxybenzaldehyde. 4-Hydroxybenzaldehyde + NAD+ + H2O <=> 4-Hydroxybenzoate + NADH + H+ (R01293, EC 1.2.1.28). Catalysed by benzaldehyde dehydrogenase (NAD): AFA91_06285.
- 2-Polyprenyl-6-methoxy-1,4-benzoquinone <=> 2-Polyprenyl-3-methyl-6-methoxy-1,4-benzoquinone. 2-Polyprenyl-6-methoxy-1,4-benzoquinone + S-Adenosyl-L-methionine <=> 2-Polyprenyl-3-methyl-6-methoxy-1,4-benzoquinone + S-Adenosyl-L-homocysteine (R08774). Catalysed by demethylmenaquinone methyltransferase / 2-methoxy-6-polyprenyl-1,4-benzoquinol methylase: AFA91_33085.
- Links Ubiquinol and Ubiquinone. 2 Ubiquinol + Oxygen + 4 H+ <=> 2 Ubiquinone + 2 H2O + 4 H+ (R11325, EC 7.1.1.7). Catalysed by cytochrome bd ubiquinol oxidase subunit I: AFA91_12665, AFA91_23700; cytochrome bd ubiquinol oxidase subunit II: AFA91_12660, AFA91_23705.
- meso-2,6-Diaminoheptanedioate <=> UDP-N-acetylmuramoyl-L-alanyl-gamma-D-glutamyl-meso-2,6-diaminopimelate. ATP + UDP-N-acetylmuramoyl-L-alanyl-D-glutamate + meso-2,6-Diaminoheptanedioate <=> ADP + Orthophosphate + UDP-N-acetylmuramoyl-L-alanyl-gamma-D-glutamyl-meso-2,6-diaminopimelate (R02788, EC 6.3.2.13). Catalysed by UDP-N-acetylmuramoyl-L-alanyl-D-glutamate--2,6-diaminopimelate ligase: AFA91_18940.
- UDP-N-acetylmuramoyl-L-alanyl-gamma-D-glutamyl-meso-2,6-diaminopimelate <=> UDP-N-acetylmuramoyl-L-alanyl-D-glutamyl-6-carboxy-L-lysyl-D-alanyl-D-alanine. ATP + UDP-N-acetylmuramoyl-L-alanyl-gamma-D-glutamyl-meso-2,6-diaminopimelate + D-Alanyl-D-alanine <=> ADP + Orthophosphate + UDP-N-acetylmuramoyl-L-alanyl-D-glutamyl-6-carboxy-L-lysyl-D-alanyl-D-alanine (R04617, EC 6.3.2.10). Catalysed by UDP-N-acetylmuramoyl-tripeptide--D-alanyl-D-alanine ligase: AFA91_18945.
- UDP-N-acetylmuramoyl-L-alanyl-D-glutamyl-6-carboxy-L-lysyl-D-alanyl-D-alanine <=> Undecaprenyl-diphospho-N-acetylmuramoyl-L-alanyl-D-glutamyl-meso-2,6-diaminopimeloyl-D-alanyl-D-alanine. UDP-N-acetylmuramoyl-L-alanyl-D-glutamyl-6-carboxy-L-lysyl-D-alanyl-D-alanine + di-trans,poly-cis-Undecaprenyl phosphate <=> UMP + Undecaprenyl-diphospho-N-acetylmuramoyl-L-alanyl-D-glutamyl-meso-2,6-diaminopimeloyl-D-alanyl-D-alanine (R05630, EC 2.7.8.13). Catalysed by phospho-N-acetylmuramoyl-pentapeptide-transferase: AFA91_18950.
- Undecaprenyl-diphospho-N-acetylmuramoyl-L-alanyl-D-glutamyl-meso-2,6-diaminopimeloyl-D-alanyl-D-alanine <=> Undecaprenyl-diphospho-N-acetylmuramoyl-(N-acetylglucosamine)-L-alanyl-D-glutamyl-meso-2,6-diaminopimeloyl-D-alanyl-D-alanine. Undecaprenyl-diphospho-N-acetylmuramoyl-L-alanyl-D-glutamyl-meso-2,6-diaminopimeloyl-D-alanyl-D-alanine + UDP-N-acetyl-alpha-D-glucosamine <=> Undecaprenyl-diphospho-N-acetylmuramoyl-(N-acetylglucosamine)-L-alanyl-D-glutamyl-meso-2,6-diaminopimeloyl-D-alanyl-D-alanine + UDP (R05032, EC 2.4.1.227). Catalysed by UDP-N-acetylglucosamine--N-acetylmuramyl-(pentapeptide) pyrophosphoryl-undecaprenol N-acetylglucosamine transferase: AFA91_18965.
- UDP-glucose <=> D-Glucose 1-phosphate. UDP-glucose + H2O <=> UMP + D-Glucose 1-phosphate (R00287, EC 3.6.1.9). Catalysed by nucleoside triphosphate diphosphatase: AFA91_13605.
- Sucrose <=> D-Glucose + D-Fructose. Sucrose + H2O <=> D-Fructose + D-Glucose (R00801, EC 3.2.1.20). Catalysed by alpha-glucosidase: AFA91_17035.
- alpha,alpha-Trehalose <=> D-Glucose. alpha,alpha-Trehalose + H2O <=> 2 D-Glucose (R00010, EC 3.2.1.28). Catalysed by alpha,alpha-trehalase: AFA91_17810.
- UDP-glucose <=> alpha,alpha'-Trehalose 6-phosphate. UDP-glucose + alpha-D-Glucose 6-phosphate <=> UDP + alpha,alpha'-Trehalose 6-phosphate (R02737, EC 2.4.1.15). Catalysed by trehalose 6-phosphate synthase: AFA91_11285.
- alpha,alpha'-Trehalose 6-phosphate <=> alpha,alpha-Trehalose. alpha,alpha'-Trehalose 6-phosphate + H2O <=> alpha,alpha-Trehalose + Orthophosphate (R02778, EC 3.1.3.12). Catalysed by trehalose 6-phosphate phosphatase: AFA91_10555.
- Cellobiose <=> D-Glucose. Cellobiose + H2O <=> 2 D-Glucose (R00306, EC 3.2.1.21). Catalysed by beta-glucosidase: AFA91_26795.
- Cellulose <=> Cellodextrin. Cellulose + H2O <=> Cellulose + Cellodextrin (R11307, EC 3.2.1.4). Catalysed by endoglucanase: AFA91_05755.
- Cellodextrin <=> Cellobiose. Cellodextrin + (n-2) H2O <=> (n-2) D-Glucose + Cellobiose (R02887, EC 3.2.1.21). Catalysed by beta-glucosidase: AFA91_26795.
- Cellodextrin <=> Cellobiose (R11308, EC 3.2.1.4). Catalysed by endoglucanase: AFA91_05755.
- beta-D-Glucoside <=> D-Glucose. beta-D-Glucoside + H2O <=> D-Glucose + ROH (R03527, EC 3.2.1.21). Catalysed by beta-glucosidase: AFA91_26795.
- D-Glucuronolactone <=> D-Glucarate. D-Glucuronolactone + NAD+ + 2 H2O <=> D-Glucarate + NADH + H+ (R02957, EC 1.2.1.3). Catalysed by aldehyde dehydrogenase (NAD+): AFA91_03750, AFA91_08340, AFA91_08375, AFA91_08460, AFA91_09440, AFA91_09815, AFA91_11425, AFA91_16610, AFA91_19475, AFA91_19560, AFA91_19845, AFA91_22835.
- D-Glucarate <=> 5-Dehydro-4-deoxy-D-glucarate. D-Glucarate <=> 5-Dehydro-4-deoxy-D-glucarate + H2O (R02752, EC 4.2.1.40). Catalysed by glucarate dehydratase: AFA91_06420, AFA91_10060, gudD (AFA91_10135).
- 5-Dehydro-4-deoxy-D-glucarate <=> 2,5-Dioxopentanoate. 5-Dehydro-4-deoxy-D-glucarate <=> 2,5-Dioxopentanoate + H2O + CO2 (R02279, EC 4.2.1.41). Catalysed by 5-dehydro-4-deoxyglucarate dehydratase: AFA91_10055.
- 2,5-Dioxopentanoate <=> 2-Oxoglutarate. 2,5-Dioxopentanoate + NAD+ + H2O <=> 2-Oxoglutarate + NADH + H+ (R11768, EC 1.2.1.-). Catalysed by alpha-ketoglutaric semialdehyde dehydrogenase: AFA91_05500, AFA91_31595, AFA91_33045.
- D-Glucarate <=> 2-Dehydro-3-deoxy-D-glucarate. D-Glucarate <=> 2-Dehydro-3-deoxy-D-glucarate + H2O (R08056, EC 4.2.1.40). Catalysed by glucarate dehydratase: AFA91_06420, AFA91_10060, gudD.
- L-Xylulose <=> L-Xylulose 1-phosphate. ATP + L-Xylulose <=> ADP + L-Xylulose 1-phosphate (R01902, EC 2.7.1.5). Catalysed by rhamnulokinase: AFA91_02660.
- L-Arabinonate <=> 2-Dehydro-3-deoxy-L-arabinonate. L-Arabinonate <=> 2-Dehydro-3-deoxy-L-arabinonate + H2O (R02522, EC 4.2.1.25). Catalysed by L-arabonate dehydrase: AFA91_00940, AFA91_08715.
- L-Arabinose <=> L-Ribulose (R01761, EC 5.3.1.4). Catalysed by L-arabinose isomerase: AFA91_30345.
- O-Succinyl-L-homoserine <=> 2-Oxobutanoate. O-Succinyl-L-homoserine + H2O <=> 2-Oxobutanoate + Succinate + Ammonia (R00999, EC 2.5.1.48). Catalysed by cystathionine gamma-synthase: AFA91_14300.
- O-Succinyl-L-homoserine <=> L-Homocysteine. O-Succinyl-L-homoserine + Hydrogen sulfide <=> L-Homocysteine + Succinate (R01288, EC 2.5.1.48, 2.5.1.-). Catalysed by cystathionine gamma-synthase: AFA91_14300; O-succinylhomoserine sulfhydrylase: AFA91_01570.
- Indole-3-acetaldehyde <=> Indole-3-acetate. Indole-3-acetaldehyde + NAD+ + H2O <=> Indole-3-acetate + NADH + H+ (R02678, EC 1.2.1.3). Catalysed by aldehyde dehydrogenase (NAD+): AFA91_03750, AFA91_08340, AFA91_08375, AFA91_08460, AFA91_09440, AFA91_09815, AFA91_11425, AFA91_16610, AFA91_19475, AFA91_19560, AFA91_19845, AFA91_22835.
- (Indol-3-yl)acetamide <=> Indole-3-acetate. (Indol-3-yl)acetamide + H2O <=> Indole-3-acetate + Ammonia (R03096, EC 3.5.1.4). Catalysed by amidase: AFA91_05435, AFA91_09415, AFA91_17990, AFA91_22280, AFA91_26935.
- (Indol-3-yl)acetamide <=> 3-Indoleacetonitrile. (Indol-3-yl)acetamide <=> 3-Indoleacetonitrile + H2O (R04020, EC 4.2.1.84). Catalysed by nitrile hydratase subunit alpha: AFA91_08840; nitrile hydratase subunit beta: AFA91_08835.
- 3-Indoleacetonitrile <=> Indole-3-acetate. 3-Indoleacetonitrile + 2 H2O <=> Indole-3-acetate + Ammonia (R03093, EC 3.5.5.1). Catalysed by nitrilase: AFA91_13130.
- 3-Oxoadipate <=> 2-Maleylacetate. 3-Oxoadipate + NAD+ <=> 2-Maleylacetate + NADH + H+ (R02988, EC 1.3.1.32). Catalysed by maleylacetate reductase: AFA91_05595.
- 3-Oxoadipate <=> 2-Maleylacetate. 3-Oxoadipate + NADP+ <=> 2-Maleylacetate + NADPH + H+ (R02989, EC 1.3.1.32). Catalysed by maleylacetate reductase: AFA91_05595.
- 3,4-Dihydroxyphenylacetaldehyde <=> 3,4-Dihydroxyphenylacetate. 3,4-Dihydroxyphenylacetaldehyde + NAD+ + H2O <=> 3,4-Dihydroxyphenylacetate + NADH + H+ (R03300, EC 1.2.1.39). Catalysed by phenylacetaldehyde dehydrogenase: AFA91_01160, AFA91_12440, AFA91_19490.
- 3-Hydroxyanthranilate <=> Cinnavalininate. 2 3-Hydroxyanthranilate + 4 Oxygen <=> Cinnavalininate + 2 Superoxide + 2 Hydrogen peroxide + 2 H+ (R02670, EC 1.11.1.21, 1.11.1.6). Catalysed by catalase: AFA91_21400, AFA91_22360; catalase-peroxidase: AFA91_04270, AFA91_21310, AFA91_22490.
- Nicotinate D-ribonucleotide <=> Nicotinate. Nicotinate D-ribonucleotide + Diphosphate + ADP + Orthophosphate <=> Nicotinate + 5-Phospho-alpha-D-ribose 1-diphosphate + ATP + H2O + H+ (R01724, EC 6.3.4.21). Catalysed by nicotinate phosphoribosyltransferase: AFA91_15945.
- Nicotinate <=> Nicotinamide. Nicotinamide + H2O <=> Nicotinate + Ammonia (R01268, EC 3.5.1.19). Catalysed by nicotinamidase/pyrazinamidase: AFA91_04830.
- Nicotinate D-ribonucleotide <=> Deamino-NAD+. Deamino-NAD+ + H2O <=> AMP + Nicotinate D-ribonucleotide (R03004, EC 3.6.1.22, 3.6.1.9). Catalysed by NAD+ diphosphatase: AFA91_29230; nucleoside triphosphate diphosphatase: AFA91_13605.
- Nicotinate D-ribonucleotide <=> Nicotinate D-ribonucleoside. Nicotinate D-ribonucleotide + H2O <=> Nicotinate D-ribonucleoside + Orthophosphate (R03346, EC 3.1.3.5). Catalysed by 5'-nucleotidase: AFA91_27240; 5'/3'-nucleotidase: AFA91_06035.
- Nicotinate D-ribonucleoside <=> Nicotinate. Nicotinate D-ribonucleoside + Orthophosphate <=> Nicotinate + alpha-D-Ribose 1-phosphate + H+ (R02295, EC 2.4.2.1). Catalysed by purine-nucleoside phosphorylase: AFA91_30415.
- NAD+ <=> NADP+. ATP + NAD+ <=> ADP + NADP+ (R00104, EC 2.7.1.23). Catalysed by NAD+ kinase: ppnK (AFA91_21215).
- NAD+ <=> NADP+. NADPH + NAD+ <=> NADP+ + NADH (R00112, EC 1.6.1.1). Catalysed by NAD(P) transhydrogenase: AFA91_25760.
- NAD+ <=> Nicotinamide. NAD+ + Histone N6-acetyl-L-lysine + H2O <=> Nicotinamide + Histone-L-lysine + O-Acetyl-ADP-ribose + H+ (R10633, EC 2.3.1.286). Catalysed by NAD-dependent protein deacetylase/lipoamidase: AFA91_14725.
- NAD+ <=> Nicotinamide. NAD+ + Protein N6-acetyl-L-lysine + H2O <=> Nicotinamide + Protein lysine + O-Acetyl-ADP-ribose + H+ (R10634, EC 2.3.1.286). Catalysed by NAD-dependent protein deacetylase/lipoamidase: AFA91_14725.
- NAD+ <=> NADP+. NADPH + NAD+ + H+ <=> NADP+ + NADH + H+ (R13176, EC 7.1.1.1). Catalysed by proton-translocating NAD(P)+ transhydrogenase subunit alpha: AFA91_07450, AFA91_07640, AFA91_07645; proton-translocating NAD(P)+ transhydrogenase subunit beta: pntB (AFA91_07445), AFA91_07635.
- dGDP <=> dGTP. dGTP + Pyruvate <=> dGDP + Phosphoenolpyruvate (R01858, EC 2.7.1.40). Catalysed by pyruvate kinase: AFA91_07655, AFA91_23730.
- dGDP <=> dGMP. ATP + dGMP <=> ADP + dGDP (R02090, EC 2.7.4.8). Catalysed by guanylate kinase: AFA91_24525.
- dCDP <=> dCMP. ATP + dCMP <=> ADP + dCDP (R01665, EC 2.7.4.25). Catalysed by CMP/dCMP kinase: AFA91_21270.
- Links Enzyme N6-(lipoyl)lysine + 4-Methyl-2-oxopentanoate and [Dihydrolipoyllysine-residue (2-methylpropanoyl)transferase] S-(3-methylbutanoyl)dihydrolipoyllysine. 4-Methyl-2-oxopentanoate + Enzyme N6-(lipoyl)lysine <=> [Dihydrolipoyllysine-residue (2-methylpropanoyl)transferase] S-(3-methylbutanoyl)dihydrolipoyllysine + CO2 (R01702, EC 1.2.4.4). Catalysed by 2-oxoisovalerate dehydrogenase E1 component subunit alpha: AFA91_16955; 2-oxoisovalerate dehydrogenase E1 component subunit beta: AFA91_16960; 2-oxoisovalerate dehydrogenase E1 component: AFA91_13850, AFA91_23140, AFA91_27160.
- GDP-mannose <=> GDP-D-mannuronate. GDP-mannose + H2O + 2 NAD+ <=> GDP-D-mannuronate + 2 NADH + 2 H+ (R00880, EC 1.1.1.132). Catalysed by GDP-mannose 6-dehydrogenase: AFA91_10990, AFA91_29875.
- L-Alanine <=> Pyruvate. L-Alanine + NAD+ + H2O <=> Pyruvate + Ammonia + NADH + H+ (R00396, EC 1.4.1.1). Catalysed by alanine dehydrogenase: AFA91_26245.
- L-Alanine <=> D-Alanine (R00401, EC 5.1.1.1). Catalysed by alanine racemase: AFA91_31050.
- Formate <=> CO2. Formate + NAD+ <=> H+ + CO2 + NADH (R00519, EC 1.17.1.9). Catalysed by formate dehydrogenase major subunit: AFA91_07690, AFA91_29670, AFA91_29675; formate dehydrogenase iron-sulfur subunit: AFA91_07685, AFA91_29680; formate dehydrogenase subunit delta: AFA91_07695; formate dehydrogenase subunit gamma: AFA91_07680.
- Formyl-CoA <=> Oxalyl-CoA. Oxalyl-CoA <=> Formyl-CoA + CO2 (R01908, EC 4.1.1.8). Catalysed by oxalyl-CoA decarboxylase: AFA91_07670, AFA91_14170.
- Formyl-CoA + Oxalate <=> Oxalyl-CoA + Formate. Formyl-CoA + Oxalate <=> Formate + Oxalyl-CoA (R07290, EC 2.8.3.16). Catalysed by formyl-CoA transferase: AFA91_07675, AFA91_07725.
- Formate <=> Oxalate. Oxalate <=> Formate + CO2 (R00522, EC 4.1.1.2). Catalysed by oxalate decarboxylase: AFA91_28160.
- L-Citrulline <=> L-Arginine. L-Arginine + H2O <=> L-Citrulline + Ammonia (R00552, EC 3.5.3.6). Catalysed by arginine deiminase: AFA91_13460, AFA91_31875.
- 4-Guanidinobutanamide <=> 4-Guanidinobutanoate. 4-Guanidinobutanamide + H2O <=> 4-Guanidinobutanoate + Ammonia (R03180, EC 3.5.1.4). Catalysed by amidase: AFA91_05435, AFA91_09415, AFA91_17990, AFA91_22280, AFA91_26935.
- Indole <=> L-Tryptophan. L-Serine + Indole <=> L-Tryptophan + H2O (R00674, EC 4.2.1.20). Catalysed by tryptophan synthase alpha chain: AFA91_23760; tryptophan synthase beta chain: AFA91_23765; tryptophan synthase beta chain: AFA91_23375.
- Pyridoxal phosphate <=> Pyridoxamine phosphate. Pyridoxamine phosphate + H2O + Oxygen <=> Pyridoxal phosphate + Ammonia + Hydrogen peroxide (R00277, EC 1.4.3.5). Catalysed by pyridoxamine 5'-phosphate oxidase: AFA91_12305.
- Pyridoxamine phosphate <=> Pyridoxamine. ATP + Pyridoxamine <=> ADP + Pyridoxamine phosphate (R02493, EC 2.7.1.35). Catalysed by pyridoxine kinase: AFA91_09295.
- D-Gluconic acid <=> 6-Phospho-D-gluconate. ATP + D-Gluconic acid <=> ADP + 6-Phospho-D-gluconate (R01737, EC 2.7.1.12). Catalysed by gluconokinase: AFA91_09255.
- Tryptamine <=> Indole-3-acetaldehyde. Tryptamine + H2O + Oxygen <=> Indole-3-acetaldehyde + Ammonia + Hydrogen peroxide (R02173, EC 1.4.3.4). Catalysed by monoamine oxidase: AFA91_28880.

The pathway described above: Metabolic pathways - Mycolicibacterium goodii
KEGG pathway mgo01100
